# Selenocompound metabolism - Escherichia coli ATCC 8739
KEGG pathway ecl00450
Organism: Escherichia coli ATCC 8739 (Prokaryotes > Bacteria > Enterobacteria > Escherichia)
Genes are placed on KEGG's reference pathway by orthology. The organism may not use every step.
Class: Metabolism > Metabolism of other amino acids

Reactions
  L-Selenocysteine => L-Alanine + Hydrogen selenide. L-Selenocysteine + Reduced acceptor <=> Hydrogen selenide + L-Alanine + Acceptor (R03599, EC 4.4.1.16). Catalysed by cysteine desulfurase / selenocysteine lyase: EcolC_1951.
  Hydrogen selenide => Selenophosphoric acid. ATP + Hydrogen selenide + H2O <=> AMP + Selenophosphoric acid + Orthophosphate (R03595, EC 2.7.9.3). Catalysed by selenide, water dikinase: EcolC_1868.
  L-Seryl-tRNA(Sec) + Selenophosphoric acid => L-Selenocysteinyl-tRNA(Sec). L-Seryl-tRNA(Sec) + Selenophosphoric acid <=> L-Selenocysteinyl-tRNA(Sec) + Orthophosphate (R08219, EC 2.9.1.1). Catalysed by L-seryl-tRNA(Ser) seleniumtransferase: EcolC_0122.
  Selenate => Adenylyl selenate. ATP + Selenate <=> Diphosphate + Adenylyl selenate (R04929, EC 2.7.7.4). Catalysed by sulfate adenylyltransferase subunit 1: EcolC_0961; sulfate adenylyltransferase subunit 2: EcolC_0960.
  L-Selenocysteine => L-Selenocystathionine. O-Phosphorylhomoserine + L-Selenocysteine <=> L-Selenocystathionine + Orthophosphate (R04944, EC 2.5.1.48). Catalysed by cystathionine gamma-synthase: EcolC_4076.
  L-Selenocystathionine => Selenohomocysteine. L-Selenocystathionine + H2O <=> Selenohomocysteine + Ammonia + Pyruvate (R04941, EC 4.4.1.13). Catalysed by cysteine-S-conjugate beta-lyase: EcolC_0688; cysteine-S-conjugate beta-lyase: EcolC_2008.
  Selenohomocysteine => L-Selenomethionine. Selenohomocysteine + 5-Methyltetrahydropteroyltri-L-glutamate <=> L-Selenomethionine + Tetrahydropteroyltri-L-glutamate (R09365, EC 2.1.1.13, 2.1.1.14). Catalysed by 5-methyltetrahydrofolate--homocysteine methyltransferase: EcolC_4011; 5-methyltetrahydropteroyltriglutamate--homocysteine methyltransferase: EcolC_4179.
  L-Selenomethionine => Selenomethionyl-tRNA(Met). ATP + L-Selenomethionine + tRNA(Met) <=> AMP + Diphosphate + Selenomethionyl-tRNA(Met) (R04773, EC 6.1.1.10). Catalysed by methionyl-tRNA synthetase: EcolC_1533.
  L-Selenocysteine => L-Selenocystathionine. O-Succinyl-L-homoserine + L-Selenocysteine <=> L-Selenocystathionine + Succinate (R04946, EC 2.5.1.48). Catalysed by cystathionine gamma-synthase: EcolC_4076.
  Selenate => Selenite. Selenite + H2O + Ferricytochrome c <=> Selenate + Ferrocytochrome c (R07229, EC 1.97.1.9). Catalysed by Tat-targeted selenate reductase subunit YnfE: EcolC_2043; Tat-targeted selenate reductase subunit YnfF: EcolC_2042; putative selenate reductase: EcolC_0830; putative selenate reductase molybdopterin-binding subunit: EcolC_0827; putative selenate reductase FAD-binding subunit: EcolC_0828.
  Selenite => Hydrogen selenide. Hydrogen selenide + 3 NADP+ + 3 H2O <=> Selenite + 3 NADPH + 5 H+ (R03596, EC 1.8.1.9). Catalysed by thioredoxin reductase (NADPH): EcolC_2708.
  Methylselenic acid => Methaneselenol. 2 NADPH + 2 H+ + Methylselenic acid <=> 2 NADP+ + 2 H2O + Methaneselenol (R09372, EC 1.8.1.9). Catalysed by thioredoxin reductase (NADPH): EcolC_2708.
